One subsystem of Stanieria-Cyanosphaera (paromita98/RECONSTRUCTION-OF-GENOME-SCALE-METABOLIC-MODEL), a genome-scale metabolic model of Stanieria cyanosphaera: 4 reactions and 9 genes.

reaction | equation | compartment | EC | gene rule | PMID
Ferrocytochrome-c:oxygen oxidoreductase | 4 H+ + O2 + 4 Cytochrome c2+ → 2 H2O + 4 Cytochrome c3+ | cytosol | 1.9.3.1 | NC_019748_1_490969_489305 and NC_019748_1_492026_491097 | -
quinone reductase | H+ + NADH + Menaquinone 7 → NAD + mql7 | cytosol | 1.6.5.2 | - | -
NADH:ubiquinone oxidoreductase | H+ + NADH + Q → NAD + QH2 | cytosol | 1.6.5.9 | NC_019748_1_1359953_1361935 and (NC_019748_1_2113898_2115049 or NC_019748_1_3245483_3243987 or NC_019748_1_378154_379506 or NC_019748_1_3796921_3798063 or NC_019748_1_4740778_4739333) and NC_019748_1_965586_964648 | -
quinone reductase | H+ + NADH + 2-Demethylmenaquinone 8 → NAD + 2-Demethylmenaquinol 8 | cytosol | 1.6.5.2 | - | -

Subsystem: Fe(II) oxidation